Path2Models BMID000000142657: Phenylalanine metabolism
Organism: Ehrlichia ruminantium (strain Welgevonden)
4 reactions and 1 gene.
The model assigns no subsystems; reactions are grouped by the KEGG pathway of their KEGG reaction, so a group may be only a fragment of its pathway. Arrows are two-way because the pipeline did not curate directions.

1. L-Phenylalanine:2-oxoglutarate aminotransferase (MNXR32168_i), EC 2.6.1.1, 2.6.1.24, 2.6.1.42, 2.6.1.5, 2.6.1.57, 2.6.1.58, 2.6.1.60, 2.6.1.7, 2.6.1.9
   2-oxoglutarate + L-phenylalanine ⇌ keto-phenylpyruvate + L-glutamate  (intracellular)
   Genes: ERWE_CDS_03560

2. L-phenylalanine:NAD+ oxidoreductase (deaminating) (MNXR7121_i), EC 1.4.1.20, 1.4.1.9
   H2O + NAD(+) + L-phenylalanine ⇌ H(+) + NADH(2-) + NH4(+) + keto-phenylpyruvate  (intracellular)
   Genes: ERWE_CDS_03560

3. L-Phenylalanine:oxygen oxidoreductase (deaminating) (MNXR10200_i), EC 1.4.3.2
   H2O + dioxygen + L-phenylalanine ⇌ NH4(+) + keto-phenylpyruvate + hydrogen peroxide  (intracellular)
   Genes: ERWE_CDS_03560

4. L-phenylalanine:pyruvate aminotransferase (MNXR8072_i), EC 2.6.1.58
   pyruvate + L-phenylalanine ⇌ keto-phenylpyruvate + L-alanine zwitterion  (intracellular)
   Genes: ERWE_CDS_03560